results_no_weight_file (opencobra/cobratoolbox): Transport, Outer Membrane Porin (part 1 of 2)
Organism: Escherichia coli str. K-12 substr. MG1655
233 reactions and 4 genes.

1. (R)-Propane-1,2-diol transport via diffusion (extracellular to periplasm)
   (R)-Propane-1,2-diol [extracellular space] ⇌ (R)-Propane-1,2-diol [periplasm]
   Genes: (ompC [b2215]) or (phoE [b0241]) or (ompN [b1377]) or (ompF [b0929])

2. (S)-Propane-1,2-diol transport via diffusion (extracellular to periplasm)
   (S)-Propane-1,2-diol [extracellular space] ⇌ (S)-Propane-1,2-diol [periplasm]
   Genes: (ompC [b2215]) or (phoE [b0241]) or (ompN [b1377]) or (ompF [b0929])

3. 23cAMP transport via diffusion (extracellular to periplasm)
   2',3'-Cyclic AMP [extracellular space] ⇌ 2',3'-Cyclic AMP [periplasm]
   Genes: (ompC [b2215]) or (phoE [b0241]) or (ompN [b1377]) or (ompF [b0929])

4. 23cCMP transport via diffusion (extracellular to periplasm)
   2',3'-Cyclic CMP [extracellular space] ⇌ 2',3'-Cyclic CMP [periplasm]
   Genes: (ompC [b2215]) or (phoE [b0241]) or (ompN [b1377]) or (ompF [b0929])

5. 23cGMP transport via diffusion (extracellular to periplasm)
   2',3'-Cyclic GMP [extracellular space] ⇌ 2',3'-Cyclic GMP [periplasm]
   Genes: (ompC [b2215]) or (phoE [b0241]) or (ompN [b1377]) or (ompF [b0929])

6. 23cUMP transport via diffusion (extracellular to periplasm)
   2',3'-Cyclic UMP [extracellular space] ⇌ 2',3'-Cyclic UMP [periplasm]
   Genes: (ompC [b2215]) or (phoE [b0241]) or (ompN [b1377]) or (ompF [b0929])

7. 2,3-diaminopropionate transport via diffusion
   2,3-diaminopropionate [extracellular space] ⇌ 2,3-diaminopropionate [periplasm]
   Genes: (ompC [b2215]) or (phoE [b0241]) or (ompN [b1377]) or (ompF [b0929])

8. meso-2,6-Diaminoheptanedioate transport via diffusion (extracellular to periplasm)
   meso-2,6-Diaminoheptanedioate [extracellular space] ⇌ meso-2,6-Diaminoheptanedioate [periplasm]
   Genes: (ompN [b1377]) or (ompC [b2215]) or (ompF [b0929]) or (phoE [b0241])

9. dihydroxyphenylacetaldehyde transport via diffusion (extracellular to periplasm)
   3,4-Dihydroxyphenylacetaldehyde [extracellular space] ⇌ 3,4-Dihydroxyphenylacetaldehyde [periplasm]
   Genes: (ompC [b2215]) or (phoE [b0241]) or (ompN [b1377]) or (ompF [b0929])

10. 3AMP transport via diffusion (extracellular to periplasm)
   3'-AMP [extracellular space] ⇌ 3'-AMP [periplasm]
   Genes: (ompC [b2215]) or (phoE [b0241]) or (ompN [b1377]) or (ompF [b0929])

11. 3CMP transport via diffusion (extracellular to periplasm)
   3'-cmp [extracellular space] ⇌ 3'-cmp [periplasm]
   Genes: (ompC [b2215]) or (phoE [b0241]) or (ompN [b1377]) or (ompF [b0929])

12. 3GMP transport via diffusion (extracellular to periplasm)
   3'-GMP [extracellular space] ⇌ 3'-GMP [periplasm]
   Genes: (ompC [b2215]) or (phoE [b0241]) or (ompN [b1377]) or (ompF [b0929])

13. LalaDgluMdap (tripeptide) transport via diffusion (extracellular to periplasm)
   L-alanine-D-glutamate-meso-2,6-diaminoheptanedioate [extracellular space] ⇌ L-alanine-D-glutamate-meso-2,6-diaminoheptanedioate [periplasm]
   Genes: (ompC [b2215]) or (phoE [b0241]) or (ompN [b1377]) or (ompF [b0929])

14. 3UMP transport via diffusion (extracellular to periplasm)
   3'-UMP [extracellular space] ⇌ 3'-UMP [periplasm]
   Genes: (ompC [b2215]) or (phoE [b0241]) or (ompN [b1377]) or (ompF [b0929])

15. 4-hydroxyphenylacetaldehyde transport via diffusion (extracellular to periplasm)
   4-Hydroxyphenylacetaldehyde [extracellular space] ⇌ 4-Hydroxyphenylacetaldehyde [periplasm]
   Genes: (ompC [b2215]) or (phoE [b0241]) or (ompN [b1377]) or (ompF [b0929])

16. LalaDgluMdapDala (pentapeptide) transport via diffusion (extracellular to periplasm)
   L-alanine-D-glutamate-meso-2,6-diaminoheptanedioate-D-alanine [extracellular space] ⇌ L-alanine-D-glutamate-meso-2,6-diaminoheptanedioate-D-alanine [periplasm]
   Genes: (ompC [b2215]) or (phoE [b0241]) or (ompN [b1377]) or (ompF [b0929])

17. 5-Dehydro-D-gluconate transport via diffusion (extracellular to periplasm)
   5-Dehydro-D-gluconate [extracellular space] ⇌ 5-Dehydro-D-gluconate [periplasm]
   Genes: (ompN [b1377]) or (ompF [b0929]) or (phoE [b0241]) or (ompC [b2215])

18. 4-aminobutyrate transport via diffusion (extracellular to periplasm)
   4-Aminobutanoate [extracellular space] ⇌ 4-Aminobutanoate [periplasm]
   Genes: (ompC [b2215]) or (phoE [b0241]) or (ompN [b1377]) or (ompF [b0929])

19. acetoacetate transport via diffusion (extracellular to periplasm)
   Acetoacetate [extracellular space] ⇌ Acetoacetate [periplasm]
   Genes: (ompC [b2215]) or (phoE [b0241]) or (ompN [b1377]) or (ompF [b0929])

20. acetaldehyde transport via diffusion (extracellular to periplasm)
   Acetaldehyde [extracellular space] ⇌ Acetaldehyde [periplasm]
   Genes: (ompC [b2215]) or (phoE [b0241]) or (ompN [b1377]) or (ompF [b0929])

21. N-acetyl-D-galactosamine 1-phosphate transport via diffusion (extracellular to periplasm)
   N-Acetyl-D-galactosamine 1-phosphate [extracellular space] ⇌ N-Acetyl-D-galactosamine 1-phosphate [periplasm]
   Genes: (ompC [b2215]) or (phoE [b0241]) or (ompN [b1377]) or (ompF [b0929])

22. N-acetyl-D-galactosamine transport via diffusion (extracellular to periplasm)
   N-Acetyl-D-galactosamine [extracellular space] ⇌ N-Acetyl-D-galactosamine [periplasm]
   Genes: (ompC [b2215]) or (phoE [b0241]) or (ompN [b1377]) or (ompF [b0929])

23. N-acetyl-D-glucosamine 1-phosphate transport via diffusion (extracellular to periplasm)
   N-Acetyl-D-glucosamine 1-phosphate [extracellular space] ⇌ N-Acetyl-D-glucosamine 1-phosphate [periplasm]
   Genes: (ompC [b2215]) or (phoE [b0241]) or (ompN [b1377]) or (ompF [b0929])

24. N-Acetyl-D-glucosamine transport via diffusion (extracellular to periplasm)
   N-Acetyl-D-glucosamine [extracellular space] ⇌ N-Acetyl-D-glucosamine [periplasm]
   Genes: (ompC [b2215]) or (phoE [b0241]) or (ompN [b1377]) or (ompF [b0929])

25. N-acetyl-D-mannosamine transport via diffusion (extracellular to periplasm)
   N-Acetyl-D-mannosamine [extracellular space] ⇌ N-Acetyl-D-mannosamine [periplasm]
   Genes: (ompN [b1377]) or (ompC [b2215]) or (ompF [b0929]) or (phoE [b0241])

26. N-acetylmuramate transport via diffusion (extracellular to periplasm)
   N-Acetylmuramate [extracellular space] → N-Acetylmuramate [periplasm]
   Genes: (ompC [b2215]) or (phoE [b0241]) or (ompN [b1377]) or (ompF [b0929])

27. O-Acetyl-L-serine transport via diffusion (extracellular to periplasm)
   O-Acetyl-L-serine [extracellular space] ⇌ O-Acetyl-L-serine [periplasm]
   Genes: (ompC [b2215]) or (phoE [b0241]) or (ompN [b1377]) or (ompF [b0929])

28. Acetate transport via diffusion (extracellular to periplasm)
   Acetate [extracellular space] ⇌ Acetate [periplasm]
   Genes: (ompC [b2215]) or (phoE [b0241]) or (ompN [b1377]) or (ompF [b0929])

29. adenine transport via diffusion (extracellular to periplasm)
   Adenine [extracellular space] ⇌ Adenine [periplasm]
   Genes: (ompC [b2215]) or (phoE [b0241]) or (ompN [b1377]) or (ompF [b0929])

30. agmatine transport via diffusion (extracellular to periplasm)
   Agmatine [extracellular space] ⇌ Agmatine [periplasm]
   Genes: (ompC [b2215]) or (phoE [b0241]) or (ompN [b1377]) or (ompF [b0929])

31. alpha-ketoglutarate transport via diffusion (extracellular to periplasm)
   2-Oxoglutarate [extracellular space] ⇌ 2-Oxoglutarate [periplasm]
   Genes: (ompC [b2215]) or (phoE [b0241]) or (ompN [b1377]) or (ompF [b0929])

32. D-alanyl-D-alanine (DalaDala) transport via diffusion (extracellular to periplasm)
   D-Alanyl-D-alanine [extracellular space] ⇌ D-Alanyl-D-alanine [periplasm]
   Genes: (ompC [b2215]) or (phoE [b0241]) or (ompN [b1377]) or (ompF [b0929])

33. L-alanine transport via diffusion (extracellular to periplasm)
   L-Alanine [extracellular space] ⇌ L-Alanine [periplasm]
   Genes: (ompC [b2215]) or (phoE [b0241]) or (ompN [b1377]) or (ompF [b0929])

34. allantoin transport via diffusion (extracellular to periplasm)
   Allantoin [extracellular space] ⇌ Allantoin [periplasm]
   Genes: (ompC [b2215]) or (phoE [b0241]) or (ompN [b1377]) or (ompF [b0929])

35. Allose transport via diffusion (extracellular to periplasm)
   D-Allose [extracellular space] ⇌ D-Allose [periplasm]
   Genes: (ompC [b2215]) or (phoE [b0241]) or (ompN [b1377]) or (ompF [b0929])

36. AMP transport via diffusion (extracellular to periplasm)
   AMP [extracellular space] ⇌ AMP [periplasm]
   Genes: (phoE [b0241]) or (ompF [b0929]) or (ompC [b2215]) or (ompN [b1377])

37. GlcNAc-anhMurNAc transport via diffusion (extracellular to periplasm)
   N-Acetyl-D-glucosamine(anhydrous)N-Acetylmuramic acid [extracellular space] ⇌ N-Acetyl-D-glucosamine(anhydrous)N-Acetylmuramic acid [periplasm]
   Genes: (ompC [b2215]) or (phoE [b0241]) or (ompN [b1377]) or (ompF [b0929])

38. L-arabinose transport via diffusion (extracellular to periplasm)
   L-Arabinose [extracellular space] ⇌ L-Arabinose [periplasm]
   Genes: (ompC [b2215]) or (phoE [b0241]) or (ompN [b1377]) or (ompF [b0929])

39. L-arginine transport via diffusion (extracellular to periplasm)
   L-Arginine [extracellular space] ⇌ L-Arginine [periplasm]
   Genes: (ompC [b2215]) or (phoE [b0241]) or (ompN [b1377]) or (ompF [b0929])

40. L-ascorbate transport via diffusion (extracellular to periplasm)
   L-Ascorbate [extracellular space] ⇌ L-Ascorbate [periplasm]
   Genes: (ompC [b2215]) or (phoE [b0241]) or (ompN [b1377]) or (ompF [b0929])

41. L-asparagine transport via diffusion (extracellular to periplasm)
   L-Asparagine [extracellular space] ⇌ L-Asparagine [periplasm]
   Genes: (ompC [b2215]) or (phoE [b0241]) or (ompN [b1377]) or (ompF [b0929])

42. L-aspartate transport via diffusion (extracellular to periplasm)
   L-Aspartate [extracellular space] ⇌ L-Aspartate [periplasm]
   Genes: (ompC [b2215]) or (phoE [b0241]) or (ompN [b1377]) or (ompF [b0929])

43. beta-alanine transport via diffusion (extracellular to periplasm)
   beta-Alanine [extracellular space] ⇌ beta-Alanine [periplasm]
   Genes: (ompC [b2215]) or (phoE [b0241]) or (ompN [b1377]) or (ompF [b0929])

44. butanesulfonate transport via diffusion (extracellular to periplasm)
   butanesulfonate [extracellular space] ⇌ butanesulfonate [periplasm]
   Genes: (ompC [b2215]) or (phoE [b0241]) or (ompN [b1377]) or (ompF [b0929])

45. Butyrate transport via diffusion (extracellular to periplasm)
   Butyrate (n-C4:0) [extracellular space] ⇌ Butyrate (n-C4:0) [periplasm]
   Genes: (ompC [b2215]) or (phoE [b0241]) or (ompN [b1377]) or (ompF [b0929])

46. calcium (Ca+2) transport via diffusion (extracellular to periplasm), EC 3.6.3.8
   Calcium [extracellular space] ⇌ Calcium [periplasm]
   Genes: (ompC [b2215]) or (phoE [b0241]) or (ompN [b1377]) or (ompF [b0929])

47. L-Cysteinylglycine transport via diffusion (extracellular to periplasm)
   Cys-Gly [extracellular space] ⇌ Cys-Gly [periplasm]
   Genes: (ompC [b2215]) or (phoE [b0241]) or (ompN [b1377]) or (ompF [b0929])

48. choline transport via diffusion (extracellular to periplasm)
   Choline [extracellular space] ⇌ Choline [periplasm]
   Genes: (ompC [b2215]) or (phoE [b0241]) or (ompN [b1377]) or (ompF [b0929])

49. citrate transport via diffusion (extracellular to periplasm)
   Citrate [extracellular space] ⇌ Citrate [periplasm]
   Genes: (ompC [b2215]) or (phoE [b0241]) or (ompN [b1377]) or (ompF [b0929])

50. chloride (Cl-1) transport via diffusion (extracellular to periplasm)
   Chloride [extracellular space] ⇌ Chloride [periplasm]
   Genes: (ompC [b2215]) or (phoE [b0241]) or (ompN [b1377]) or (ompF [b0929])

51. CMP transport via diffusion (extracellular to periplasm)
   CMP [extracellular space] ⇌ CMP [periplasm]
   Genes: (ompC [b2215]) or (phoE [b0241]) or (ompN [b1377]) or (ompF [b0929])

52. CO2 transport via diffusion (extracellular to periplasm)
   CO2 [extracellular space] ⇌ CO2 [periplasm]
   Genes: (ompC [b2215]) or (phoE [b0241]) or (ompN [b1377]) or (ompF [b0929])

53. cobalt (Co+2) transport via diffusion (extracellular to periplasm)
   Co2+ [extracellular space] ⇌ Co2+ [periplasm]
   Genes: (ompC [b2215]) or (phoE [b0241]) or (ompN [b1377]) or (ompF [b0929])

54. cytosine transport via diffusion (extracellular to periplasm)
   Cytosine [extracellular space] ⇌ Cytosine [periplasm]
   Genes: (phoE [b0241]) or (ompF [b0929]) or (ompC [b2215]) or (ompN [b1377])

55. copper (Cu+2) transport via diffusion (extracellular to periplasm)
   Cu2+ [extracellular space] ⇌ Cu2+ [periplasm]
   Genes: (ompC [b2215]) or (phoE [b0241]) or (ompN [b1377]) or (ompF [b0929])

56. copper (Cu+1) transport via diffusion (extracellular to periplasm)
   Cu+ [extracellular space] ⇌ Cu+ [periplasm]
   Genes: (ompC [b2215]) or (phoE [b0241]) or (ompN [b1377]) or (ompF [b0929])

57. Cyanide transport via diffusion (extracellular to periplasm)
   Hydrogen cyanide [extracellular space] ⇌ Hydrogen cyanide [periplasm]
   Genes: (ompC [b2215]) or (phoE [b0241]) or (ompN [b1377]) or (ompF [b0929])

58. Cyanate transport via diffusion (extracellular to periplasm)
   Cyanate [extracellular space] ⇌ Cyanate [periplasm]
   Genes: (ompC [b2215]) or (phoE [b0241]) or (ompN [b1377]) or (ompF [b0929])

59. D-cysteine transport via diffusion (extracellular to periplasm)
   D-Cysteine [extracellular space] ⇌ D-Cysteine [periplasm]
   Genes: (ompC [b2215]) or (phoE [b0241]) or (ompN [b1377]) or (ompF [b0929])

60. L-cysteine transport via diffusion (extracellular to periplasm)
   L-Cysteine [extracellular space] ⇌ L-Cysteine [periplasm]
   Genes: (ompC [b2215]) or (phoE [b0241]) or (ompN [b1377]) or (ompF [b0929])

61. cytidine transport via diffusion (extracellular to periplasm)
   Cytidine [extracellular space] ⇌ Cytidine [periplasm]
   Genes: (ompC [b2215]) or (phoE [b0241]) or (ompN [b1377]) or (ompF [b0929])

62. D-Alanine transport via diffusion (extracellular to periplasm)
   D-Alanine [extracellular space] ⇌ D-Alanine [periplasm]
   Genes: (ompC [b2215]) or (phoE [b0241]) or (ompN [b1377]) or (ompF [b0929])

63. dAMP transport via diffusion (extracellular to periplasm)
   dAMP [extracellular space] ⇌ dAMP [periplasm]
   Genes: (ompC [b2215]) or (phoE [b0241]) or (ompN [b1377]) or (ompF [b0929])

64. 1,5-Diaminopentane transport via diffusion (extracellular to periplasm)
   1,5-Diaminopentane [extracellular space] ⇌ 1,5-Diaminopentane [periplasm]
   Genes: (ompC [b2215]) or (phoE [b0241]) or (ompN [b1377]) or (ompF [b0929])

65. Decanoate transport via diffusion (extracellular to periplasm)
   Decanoate (n-C10:0) [extracellular space] ⇌ Decanoate (n-C10:0) [periplasm]
   Genes: (ompC [b2215]) or (phoE [b0241]) or (ompN [b1377]) or (ompF [b0929])

66. dCMP transport via diffusion (extracellular to periplasm)
   dCMP [extracellular space] ⇌ dCMP [periplasm]
   Genes: (ompC [b2215]) or (phoE [b0241]) or (ompN [b1377]) or (ompF [b0929])

67. 2-dehydro-3-deoxy-D-gluconate transport via diffusion (extracellular to periplasm)
   2-Dehydro-3-deoxy-D-gluconate [extracellular space] ⇌ 2-Dehydro-3-deoxy-D-gluconate [periplasm]
   Genes: (phoE [b0241]) or (ompF [b0929]) or (ompC [b2215]) or (ompN [b1377])

68. dGMP transport via diffusion (extracellular to periplasm)
   dGMP [extracellular space] ⇌ dGMP [periplasm]
   Genes: (ompC [b2215]) or (phoE [b0241]) or (ompN [b1377]) or (ompF [b0929])

69. deoxyguanosine transport via diffusion (extracellular to periplasm)
   Deoxyguanosine [extracellular space] ⇌ Deoxyguanosine [periplasm]
   Genes: (ompC [b2215]) or (phoE [b0241]) or (ompN [b1377]) or (ompF [b0929])

70. Dihydroxyacetone transport via diffusion (extracellular to periplasm)
   Dihydroxyacetone [extracellular space] ⇌ Dihydroxyacetone [periplasm]
   Genes: (ompC [b2215]) or (phoE [b0241]) or (ompN [b1377]) or (ompF [b0929])

71. dIMP transport via diffusion (extracellular to periplasm)
   dIMP [extracellular space] ⇌ dIMP [periplasm]
   Genes: (phoE [b0241]) or (ompF [b0929]) or (ompC [b2215]) or (ompN [b1377])

72. deoxyinosine transport via diffusion (extracellular to periplasm)
   Deoxyinosine [extracellular space] ⇌ Deoxyinosine [periplasm]
   Genes: (ompC [b2215]) or (phoE [b0241]) or (ompN [b1377]) or (ompF [b0929])

73. Dimethyl sulfoxide transport via diffusion (extracellular to periplasm)
   Dimethyl sulfoxide [extracellular space] ⇌ Dimethyl sulfoxide [periplasm]
   Genes: (ompC [b2215]) or (phoE [b0241]) or (ompN [b1377]) or (ompF [b0929])

74. Dimethyl sulfide transport via diffusion (extracellular to periplasm)
   Dimethyl sulfide [extracellular space] ⇌ Dimethyl sulfide [periplasm]
   Genes: (ompC [b2215]) or (phoE [b0241]) or (ompN [b1377]) or (ompF [b0929])

75. dopamine transport via diffusion (extracellular to periplasm)
   Dopamine [extracellular space] ⇌ Dopamine [periplasm]
   Genes: (ompC [b2215]) or (phoE [b0241]) or (ompN [b1377]) or (ompF [b0929])

76. D-serine transport via diffusion (extracellular to periplasm)
   D-Serine [extracellular space] ⇌ D-Serine [periplasm]
   Genes: (ompC [b2215]) or (phoE [b0241]) or (ompN [b1377]) or (ompF [b0929])

77. dTMP transport via diffusion (extracellular to periplasm)
   dTMP [extracellular space] ⇌ dTMP [periplasm]
   Genes: (ompC [b2215]) or (phoE [b0241]) or (ompN [b1377]) or (ompF [b0929])

78. dUMP transport via diffusion (extracellular to periplasm)
   dUMP [extracellular space] ⇌ dUMP [periplasm]
   Genes: (ompC [b2215]) or (phoE [b0241]) or (ompN [b1377]) or (ompF [b0929])

79. D-lactate transport via diffusion (extracellular to periplasm)
   D-Lactate [extracellular space] ⇌ D-Lactate [periplasm]
   Genes: (ompC [b2215]) or (phoE [b0241]) or (ompN [b1377]) or (ompF [b0929])

80. ethanolamine transport via diffusion (extracellular)
   Ethanolamine [extracellular space] ⇌ Ethanolamine [periplasm]
   Genes: (ompC [b2215]) or (phoE [b0241]) or (ompN [b1377]) or (ompF [b0929])

81. ethanesulfonate transport via diffusion (extracellular to periplasm)
   ethanesulfonate [extracellular space] ⇌ ethanesulfonate [periplasm]
   Genes: (ompC [b2215]) or (phoE [b0241]) or (ompN [b1377]) or (ompF [b0929])

82. ethanol transport via diffusion (extracellular to periplasm)
   Ethanol [extracellular space] ⇌ Ethanol [periplasm]
   Genes: (ompC [b2215]) or (phoE [b0241]) or (ompN [b1377]) or (ompF [b0929])

83. fructose 6-phosphate transport via diffusion (extracellular to periplasm)
   D-Fructose 6-phosphate [extracellular space] ⇌ D-Fructose 6-phosphate [periplasm]
   Genes: (ompC [b2215]) or (phoE [b0241]) or (ompN [b1377]) or (ompF [b0929])

84. formaldehyde transport via diffusion (extracellular to periplasm)
   Formaldehyde [extracellular space] ⇌ Formaldehyde [periplasm]
   Genes: (ompC [b2215]) or (phoE [b0241]) or (ompN [b1377]) or (ompF [b0929])

85. iron (II) transport via diffusion (extracellular to periplasm)
   Fe2+ [extracellular space] ⇌ Fe2+ [periplasm]
   Genes: (ompF [b0929]) or (ompN [b1377]) or (phoE [b0241]) or (ompC [b2215])

86. iron (III) transport via diffusion (extracellular to periplasm)
   Fe3+ [extracellular space] ⇌ Fe3+ [periplasm]
   Genes: (ompC [b2215]) or (phoE [b0241]) or (ompN [b1377]) or (ompF [b0929])

87. formate transport via diffusion (extracellular to periplasm)
   Formate [extracellular space] ⇌ Formate [periplasm]
   Genes: (ompC [b2215]) or (phoE [b0241]) or (ompN [b1377]) or (ompF [b0929])

88. fructoselysine transporter via diffusion (extracellular)
   fructoselysine [extracellular space] ⇌ fructoselysine [periplasm]
   Genes: (ompC [b2215]) or (phoE [b0241]) or (ompN [b1377]) or (ompF [b0929])

89. D-fructuronate transport via diffusion (extracellular)
   D-Fructuronate [extracellular space] ⇌ D-Fructuronate [periplasm]
   Genes: (ompC [b2215]) or (phoE [b0241]) or (ompN [b1377]) or (ompF [b0929])

90. D-fructose transport via diffusion (extracellular to periplasm)
   D-Fructose [extracellular space] ⇌ D-Fructose [periplasm]
   Genes: (ompC [b2215]) or (phoE [b0241]) or (ompN [b1377]) or (ompF [b0929])

91. L-fucose transport via diffusion (extracellular to periplasm)
   L-Fucose [extracellular space] ⇌ L-Fucose [periplasm]
   Genes: (ompC [b2215]) or (phoE [b0241]) or (ompN [b1377]) or (ompF [b0929])

92. Fumarate transport via diffusion (extracellular to periplasm)
   Fumarate [extracellular space] ⇌ Fumarate [periplasm]
   Genes: (ompC [b2215]) or (phoE [b0241]) or (ompN [b1377]) or (ompF [b0929])

93. D-glucose 1-phosphate transport via diffusion
   D-Glucose 1-phosphate [extracellular space] ⇌ D-Glucose 1-phosphate [periplasm]
   Genes: (ompC [b2215]) or (phoE [b0241]) or (ompN [b1377]) or (ompF [b0929])

94. glycero-3-phosphocholine transport via diffusion (extracellular to periplasm)
   sn-Glycero-3-phosphocholine [extracellular space] ⇌ sn-Glycero-3-phosphocholine [periplasm]
   Genes: (ompC [b2215]) or (phoE [b0241]) or (ompN [b1377]) or (ompF [b0929])

95. glycero-3-phosphoethanolamine transport via diffusion (extracellular to periplasm)
   sn-Glycero-3-phosphoethanolamine [extracellular space] ⇌ sn-Glycero-3-phosphoethanolamine [periplasm]
   Genes: (phoE [b0241]) or (ompF [b0929]) or (ompC [b2215]) or (ompN [b1377])

96. glycerophoglycerol transport via diffusion (extracellular to periplasm)
   Glycerophosphoglycerol [extracellular space] ⇌ Glycerophosphoglycerol [periplasm]
   Genes: (ompC [b2215]) or (phoE [b0241]) or (ompN [b1377]) or (ompF [b0929])

97. glycero-3-phospho-1-inositol transport via diffusion (extracellular to periplasm)
   sn-Glycero-3-phospho-1-inositol [extracellular space] ⇌ sn-Glycero-3-phospho-1-inositol [periplasm]
   Genes: (ompC [b2215]) or (phoE [b0241]) or (ompN [b1377]) or (ompF [b0929])

98. glycerophosphserine transport via diffusion (extracellular to periplasm)
   Glycerophosphoserine [extracellular space] ⇌ Glycerophosphoserine [periplasm]
   Genes: (phoE [b0241]) or (ompF [b0929]) or (ompC [b2215]) or (ompN [b1377])

99. glucose 6-phosphate transport via diffusion (extracellular to periplasm)
   D-Glucose 6-phosphate [extracellular space] ⇌ D-Glucose 6-phosphate [periplasm]
   Genes: (ompC [b2215]) or (phoE [b0241]) or (ompN [b1377]) or (ompF [b0929])

100. D-galactose 1-phosphate transport via diffusion (extracellular to periplasm)
   alpha-D-Galactose 1-phosphate [extracellular space] ⇌ alpha-D-Galactose 1-phosphate [periplasm]
   Genes: (ompC [b2215]) or (phoE [b0241]) or (ompN [b1377]) or (ompF [b0929])

101. beta D-galactose transport via diffusion (extracellular to periplasm)
   beta D-Galactose [extracellular space] ⇌ beta D-Galactose [periplasm]
   Genes: (ompC [b2215]) or (phoE [b0241]) or (ompN [b1377]) or (ompF [b0929])

102. L-galactonate transport via diffusion (extracellular to periplasm)
   L-Galactonate [extracellular space] ⇌ L-Galactonate [periplasm]
   Genes: (phoE [b0241]) or (ompC [b2215]) or (ompF [b0929]) or (ompN [b1377])

103. D-galactonate transport via diffusion (extracellular to periplasm)
   D-Galactonate [extracellular space] ⇌ D-Galactonate [periplasm]
   Genes: (ompC [b2215]) or (phoE [b0241]) or (ompN [b1377]) or (ompF [b0929])

104. D-galactarte transport via diffusion (extracellular to periplasm)
   D-Galactarate [extracellular space] ⇌ D-Galactarate [periplasm]
   Genes: (ompC [b2215]) or (phoE [b0241]) or (ompN [b1377]) or (ompF [b0929])

105. Galactitol transport via diffusion (extracellular to periplasm)
   Galactitol [extracellular space] ⇌ Galactitol [periplasm]
   Genes: (ompC [b2215]) or (phoE [b0241]) or (ompN [b1377]) or (ompF [b0929])

106. D-galacturonate transport via diffusion (extracellular to periplasm)
   D-Galacturonate [extracellular space] ⇌ D-Galacturonate [periplasm]
   Genes: (ompC [b2215]) or (phoE [b0241]) or (ompN [b1377]) or (ompF [b0929])

107. D-galactose transport via diffusion (extracellular to periplasm)
   D-Galactose [extracellular space] ⇌ D-Galactose [periplasm]
   Genes: (ompC [b2215]) or (phoE [b0241]) or (ompN [b1377]) or (ompF [b0929])

108. D-glucosamine 6-phosphate transport via diffusion (extracellular to periplasm)
   D-Glucosamine 6-phosphate [extracellular space] ⇌ D-Glucosamine 6-phosphate [periplasm]
   Genes: (ompC [b2215]) or (phoE [b0241]) or (ompN [b1377]) or (ompF [b0929])

109. D-glucosamine transport via diffusion (extracellular to periplasm)
   D-Glucosamine [extracellular space] ⇌ D-Glucosamine [periplasm]
   Genes: (ompC [b2215]) or (phoE [b0241]) or (ompN [b1377]) or (ompF [b0929])

110. GDP transport via diffusion (extracellular to periplasm)
   GDP [extracellular space] ⇌ GDP [periplasm]
   Genes: (phoE [b0241]) or (ompN [b1377]) or (ompF [b0929]) or (ompC [b2215])

111. D-gluconate transport via diffusion (extracellular to periplasm)
   D-Gluconate [extracellular space] ⇌ D-Gluconate [periplasm]
   Genes: (ompC [b2215]) or (phoE [b0241]) or (ompN [b1377]) or (ompF [b0929])

112. D-glucarate transport via diffusion (extracellular to periplasm)
   D-Glucarate [extracellular space] ⇌ D-Glucarate [periplasm]
   Genes: (ompC [b2215]) or (phoE [b0241]) or (ompN [b1377]) or (ompF [b0929])

113. D-glucuronate 1-phosphate transport via diffusion (extracellular to periplasm)
   D-Glucuronate 1-phosphate [extracellular space] ⇌ D-Glucuronate 1-phosphate [periplasm]
   Genes: (ompC [b2215]) or (phoE [b0241]) or (ompN [b1377]) or (ompF [b0929])

114. D-glucuronat transport via diffusion (extracellular to periplasm)
   D-Glucuronate [extracellular space] ⇌ D-Glucuronate [periplasm]
   Genes: (ompC [b2215]) or (phoE [b0241]) or (ompN [b1377]) or (ompF [b0929])

115. glucose transport via diffusion (extracellular to periplasm)
   D-Glucose [extracellular space] ⇌ D-Glucose [periplasm]
   Genes: (ompC [b2215]) or (phoE [b0241]) or (ompN [b1377]) or (ompF [b0929])